One subsystem of OptFlux repository model recon2, a genome-scale metabolic model of an organism that the file does not name: 11 reactions.

- 4-hydroxy-2-oxoglutarate(2-) ⇌ glyoxylate + pyruvate in the mitochondrion. 2-dehydro-3-deoxy-phosphogluconate aldolase, mitochondrial (EC 4.1.3.16, 4.1.3.42), no gene assigned.
- 2 H+ + 1-Pyrroline-5-carboxylate + NADPH → NADP+ + L-proline in the cytoplasm. pyrroline-5-carboxylate reductase (EC 1.5.1.2), no gene assigned.
- 5-Methylthio-5-deoxy-D-ribose 1-phosphate ⇌ 5-Methylthio-5-deoxy-D-ribulose 1-phosphate in the cytoplasm. 5-methylthioribose-1-phosphate isomerase (EC 5.3.1.23), no gene assigned.
- 5-Methylthio-5-deoxy-D-ribulose 1-phosphate → H2O + 2,3-diketo-5-methylthio-1-phosphopentane in the cytoplasm. 5-Methylthio-5-deoxy-D-ribulose 1-phosphate dehydratase (EC 4.2.1.109), no gene assigned.
- O2 + H2O + 2,3-diketo-5-methylthio-1-phosphopentane → 2-keto-4-methylthiobutyrate + 2 H+ + phosphate + Formate in the cytoplasm. 2,3-diketo-5-methylthio-1-phosphopentane degradation reaction, no gene assigned.
- 2-keto-4-methylthiobutyrate + L-glutamate(1-) → L-methionine + 2-Oxoglutarate in the cytoplasm. 2-keto-4-methylthiobutyrate transamination (EC 2.6.1.5, 2.6.1.57), no gene assigned.
- 2-keto-4-methylthiobutyrate + 2 H+ + L-glutamine → L-methionine + L-glutamate(1-) in the cytoplasm. 2-keto-4-methylthiobutyrate transamination, no gene assigned.
- trans-4-hydroxy-L-proline + NADP+ ⇌ NADPH + (3R,5S)-1-pyrroline-3-hydroxy-5-carboxylate + 2 H+ in the mitochondrion. trans-4-Hydroxy-L-proline:NADP+ 5-oxidoreductase Arginine and proline metabolism EC:1.5.1.2, no gene assigned.
- H2O + (3R,5S)-1-pyrroline-3-hydroxy-5-carboxylate + H+ ⇌ L-4-hydroxyglutamic semialdehyde in the mitochondrion. L-1-Pyrroline-3-hydroxy-5-carboxylate spontaneous conversion to L-4-Hydroxyglutamate semialdehyde, mitochondrial, no gene assigned.
- NADP+ + trans-4-hydroxy-L-proline ⇌ 2 H+ + (3R,5S)-1-pyrroline-3-hydroxy-5-carboxylate + NADPH in the cytoplasm. trans-4-Hydroxy-L-proline:NADP+ 5-oxidoreductase Arginine and proline metabolism EC:1.5.1.2, no gene assigned.
- L-Glutamate 5-semialdehyde ⇌ H2O + 1-Pyrroline-5-carboxylate + H+ in the mitochondrion. L-glutamate 5-semialdehyde dehydratase, reversible, mitochondrial, no gene assigned.

Subsystem: Arginine and Proline Metabolism